One subsystem of 1776383.0 (lanl/friendlyNets), a genome-scale metabolic model of Clostridium sp. SN20: 17 reactions and 20 genes.
The model file names no subsystems; reactions are grouped by the subsystem or pathway that their identifiers have in BiGG, VMH, KEGG or MetaCyc, so a group may be only a fragment of its pathway.

1. NAD+ phosphohydrolase, EC 3.6.1.22, 3.6.1.9
   H2O + NAD -> AMP + 2 H+ + Nicotinamide ribonucleotide  (cytosol)
   Genes: WP_268063111.1

2. Nicotinamide ribonucleotide phosphohydrolase, EC 3.1.3.5
   Nicotinamide ribonucleotide + H2O -> N-Ribosylnicotinamide + Phosphate  (cytosol)
   Genes: WP_268061790.1 or WP_268061500.1 or WP_268059544.1 or WP_268062445.1

3. N-Ribosylnicotinamide:orthophosphate ribosyltransferase, EC 2.4.2.1
   Phosphate + N-Ribosylnicotinamide <-> H+ + Nicotinamide + Ribose 1-phosphate  (cytosol)
   Genes: WP_268062744.1 or WP_268062486.1 or WP_268062744.1

4. nicotinamide-D-ribonucleotide:diphosphate phospho-alpha-D-ribosyltransferase, EC 2.4.2.12
   PPi + Nicotinamide ribonucleotide <-> Nicotinamide + PRPP  (cytosol)
   Genes: WP_268062574.1

5. Nicotinate-nucleotide:pyrophosphate phosphoribosyltransferase (carboxylating), EC 2.4.2.19
   H+ + PRPP + Quinolinate -> CO2 + PPi + Nicotinate ribonucleotide  (cytosol)
   Genes: WP_268059620.1

6. Nicotinate D-ribonucleotide phosphohydrolase, EC 3.1.3.5
   Nicotinate ribonucleotide + H2O -> Nicotinate D-ribonucleoside + Phosphate  (cytosol)
   Genes: WP_268061790.1 or WP_268061500.1 or WP_268059544.1 or WP_268062445.1

7. Nicotinate D-ribonucleoside:orthophosphate ribosyltransferase, EC 2.4.2.1
   Phosphate + Nicotinate D-ribonucleoside <-> H+ + Niacin + Ribose 1-phosphate  (cytosol)
   Genes: WP_268062486.1 or WP_268062744.1

8. nicotinic acid mononucleotide pyrophosphorylase, EC 2.4.2.11, 6.3.4.21
   H2O + ATP + PRPP + Niacin -> ADP + Phosphate + PPi + H+ + Nicotinate ribonucleotide  (cytosol)
   Genes: WP_268060052.1

9. Nicotinamide-D-ribonucleotide amidohydrolase, EC 3.5.1.42
   H2O + Nicotinamide ribonucleotide <-> NH3 + Nicotinate ribonucleotide  (cytosol)
   Genes: WP_268060546.1

10. ATP:nicotinamide-nucleotide adenylyltransferase, EC 2.7.7.1, 2.7.7.18
   ATP + Nicotinate ribonucleotide <-> Deamido-NAD + PPi  (cytosol)
   Genes: WP_268062162.1

11. deamido-NAD+:ammonia ligase (AMP-forming), EC 6.3.1.5, 6.3.5.1
   ATP + NH3 + Deamido-NAD -> NAD + PPi + AMP + 2 H+  (cytosol)
   Genes: WP_268062927.1 or WP_268062565.1 or WP_268062188.1 or WP_268062958.1

12. Nicotinate D-ribonucleotide:diphosphate phosphoribosyltransferase, EC 2.4.2.11
   PPi + Nicotinate ribonucleotide <-> PRPP + Niacin  (cytosol)
   Genes: WP_268060052.1

13. Nicotinamide amidohydrolase, EC 3.5.1.19, 3.5.1.4
   H2O + Nicotinamide -> Niacin + NH3  (cytosol)
   Genes: WP_268062564.1

14. ATP:nicotinamide-nucleotide adenylyltransferase, EC 2.7.7.1, 2.7.7.18
   ATP + Nicotinamide ribonucleotide -> NAD + PPi  (cytosol)
   Genes: WP_268062162.1

15. ATP:NAD+ 2'-phosphotransferase, EC 2.7.1.23
   ATP + NAD -> NADP + ADP + H+  (cytosol)
   Genes: WP_268062407.1

16. L-aspartate:oxygen oxidoreductase, EC 1.4.3.16
   O2 + L-Aspartate -> H2O2 + H+ + Iminoaspartate  (cytosol)
   Genes: WP_268059621.1

17. glycerone phosphate:iminosuccinate alkyltransferase (cyclizing), EC 2.5.1.72
   Glycerone-phosphate + Iminoaspartate -> Quinolinate + 2 H2O + Phosphate  (cytosol)
   Genes: WP_268059622.1

Genes: WP_268059622.1, WP_268061790.1, WP_268061500.1, WP_268059544.1, WP_268062445.1, WP_268060546.1, WP_268059620.1, WP_268062574.1, WP_268062564.1, WP_268062162.1, WP_268062744.1, WP_268062486.1, WP_268060052.1, WP_268063111.1, WP_268062407.1, WP_268059621.1, WP_268062927.1, WP_268062565.1, WP_268062188.1, WP_268062958.1

Subsystem: Nicotinate and nicotinamide metabolism